Path2Models BMID000000141921: Phenylalanine, tyrosine and tryptophan biosynthesis
Organism: Butyrivibrio proteoclasticus (strain ATCC 51982 / DSM 14932 / B316)
27 reactions and 38 genes.
The model assigns no subsystems; reactions are grouped by the KEGG pathway of their KEGG reaction, so a group may be only a fragment of its pathway. Arrows are two-way because the pipeline did not curate directions.

1. L-serine hydro-lyase [adding 1-C-(indol-3-yl)glycerol 3-phosphate; L-tryptophan and glyceraldehyde-3-phosphate-forming] (MNXR5139_i), EC 4.2.1.20
   H2O + D-glyceraldehyde 3-phosphate + L-tryptophan zwitterion <-> L-serine + (1S,2R)-1-C-(indol-3-yl)glycerol 3-phosphate(2-)  (intracellular)
   Genes: bpr_I0008 or bpr_I0009 or bpr_I1140 or MetaCyc_GHKV_8_MONOMER or MetaCyc_GHKV_9_MONOMER or MetaCyc_GHKV_1163_MONOMER

2. (1S,2R)-1-C-(indol-3-yl)glycerol 3-phosphate D-glyceraldehyde-3-phosphate-lyase (MNXR5141_i), EC 4.1.2.8, 4.2.1.20
   indole + D-glyceraldehyde 3-phosphate <-> (1S,2R)-1-C-(indol-3-yl)glycerol 3-phosphate(2-)  (intracellular)
   Genes: bpr_I0008 or MetaCyc_GHKV_8_MONOMER or MetaCyc_GHKV_9_MONOMER or MetaCyc_GHKV_1163_MONOMER

3. 1-(2-Carboxyphenylamino)-1-deoxy-D-ribulose-5-phosphate carboxy-lyase(cyclizing) (MNXR3091_i), EC 4.1.1.48
   H(+) + 1-(2-carboxylatophenylamino)-1-deoxy-D-ribulose 5-phosphate(3-) <-> CO(2) + H2O + (1S,2R)-1-C-(indol-3-yl)glycerol 3-phosphate(2-)  (intracellular)
   Genes: bpr_I0011 or MetaCyc_GHKV_11_MONOMER

4. prephenate hydro-lyase (decarboxylating; phenylpyruvate-forming) (MNXR4404_i), EC 1.3.1.12, 4.2.1.51, 4.2.1.91
   H(+) + prephenate <-> CO(2) + H2O + keto-phenylpyruvate  (intracellular)
   Genes: bpr_I1730 or MetaCyc_GHKV_1757_MONOMER

5. L-arogenate hydro-lyase (decarboxylating; L-phenylalanine-forming) (MNXR8552_i), EC 4.2.1.51, 4.2.1.91
   H(+) + L-arogenate(1-) <-> CO(2) + H2O + L-phenylalanine  (intracellular)
   Genes: bpr_I1730

6. Prephenate:NAD+ oxidoreductase(decarboxylating) (MNXR4402_i), EC 1.3.1.12, 1.3.1.43, 1.3.1.52
   prephenate + NAD(+) <-> NADH(2-) + CO(2) + 3-(4-hydroxyphenyl)pyruvate  (intracellular)
   Genes: bpr_I1094 or MetaCyc_GHKV_1117_MONOMER

7. L-tyrosine:2-oxoglutarate aminotransferase (MNXR32524_i), EC 2.6.1.1, 2.6.1.5, 2.6.1.57, 2.6.1.9
   2-oxoglutarate + L-tyrosine zwitterion <-> 3-(4-hydroxyphenyl)pyruvate + L-glutamate  (intracellular)
   Genes: bpr_I2631 or bpr_I2391

8. Prephenate:NADP+ oxidoreductase(decarboxylating) (MNXR4403_i), EC 1.3.1.13, 1.3.1.43
   CO(2) + 3-(4-hydroxyphenyl)pyruvate + NADPH <-> NADP(+) + prephenate  (intracellular)
   Genes: bpr_I1094

9. Shikimate:NADP+ 3-oxidoreductase (MNXR55917_i), EC 1.1.1.25, 1.1.1.282
   H(+) + NADPH + 3-Dehydroshikimate <-> NADP(+) + shikimate  (intracellular)
   Genes: MetaCyc_GHKV_1879_MONOMER

10. ATP:shikimate 3-phosphotransferase (MNXR4842_i), EC 2.7.1.71
   H(+) + 3-phosphoshikimate + ADP <-> ATP + shikimate  (intracellular)
   Genes: bpr_I2047 or MetaCyc_GHKV_2072_MONOMER

11. Chorismate pyruvatemutase (MNXR1159_i), EC 5.4.99.5
   chorismate(2-) <-> prephenate  (intracellular)
   Genes: bpr_I1730 or bpr_I2442 or MetaCyc_GHKV_1757_MONOMER

12. L-Tyrosine:oxygen oxidoreductase (deaminating) (MNXR14134_i), EC 1.4.3.2
   H(+) + H2O + dioxygen + L-tyrosine zwitterion <-> H(+) + NH4(+) + 3-(4-hydroxyphenyl)pyruvate + hydrogen peroxide  (intracellular)
   Genes: bpr_I2391 or bpr_I2631

13. L-tyrosine:pyruvate aminotransferase (MNXR18726_i), EC 2.6.1.58
   pyruvate + L-tyrosine zwitterion <-> 3-(4-hydroxyphenyl)pyruvate + L-alanine zwitterion  (intracellular)
   Genes: bpr_I2391 or bpr_I2631

14. L-phenylalanine:pyruvate aminotransferase (MNXR8072_i), EC 2.6.1.58
   pyruvate + L-phenylalanine <-> keto-phenylpyruvate + L-alanine zwitterion  (intracellular)
   Genes: bpr_I2391 or bpr_I2631

15. L-Phenylalanine:2-oxoglutarate aminotransferase (MNXR32168_i), EC 2.6.1.1, 2.6.1.24, 2.6.1.42, 2.6.1.5, 2.6.1.57, 2.6.1.58, 2.6.1.60, 2.6.1.7, 2.6.1.9
   2-oxoglutarate + L-phenylalanine <-> keto-phenylpyruvate + L-glutamate  (intracellular)
   Genes: bpr_I2391 or bpr_I2631 or MetaCyc_GHKV_2666_MONOMER or MetaCyc_GHKV_2870_MONOMER

16. Chorismate pyruvate-lyase (amino-accepting) (MNXR32743_i), EC 4.1.3.27
   H(+) + anthranilate + pyruvate + L-glutamate <-> chorismate(2-) + L-glutamine zwitterion  (intracellular)
   Genes: bpr_I2335 or bpr_I2336 or MetaCyc_GHKV_2361_MONOMER or MetaCyc_GHKV_2362_MONOMER

17. 5-O-(1-Carboxyvinyl)-3-phosphoshikimate phosphate-lyase (chorismate-forming) (MNXR1160_i), EC 4.2.3.5
   chorismate(2-) + phosphate <-> 5-O-(1-carboxylatovinyl)-3-phosphonatoshikimate  (intracellular)
   Genes: bpr_I1332 or MetaCyc_GHKV_1357_MONOMER

18. Phosphoenolpyruvate:3-phosphoshikimate 5-O-(1-carboxyvinyl)-transferase (MNXR4464_i), EC 2.5.1.19
   3-phosphoshikimate + phosphoenolpyruvate <-> 5-O-(1-carboxylatovinyl)-3-phosphonatoshikimate + phosphate  (intracellular)
   Genes: bpr_I1093 or MetaCyc_GHKV_1116_MONOMER

19. chorismate pyruvate-lyase (amino-accepting; anthranilate-forming) (MNXR729_i), EC 4.1.3.27
   H(+) + anthranilate + H2O + pyruvate <-> NH4(+) + chorismate(2-)  (intracellular)
   Genes: bpr_I2335 or bpr_I2336

20. L-phenylalanine:NAD+ oxidoreductase (deaminating) (MNXR7121_i), EC 1.4.1.20, 1.4.1.9
   H2O + NAD(+) + L-phenylalanine <-> H(+) + NADH(2-) + NH4(+) + keto-phenylpyruvate  (intracellular)
   Genes: bpr_I2391 or bpr_I2631

21. L-Phenylalanine:oxygen oxidoreductase (deaminating) (MNXR10200_i), EC 1.4.3.2
   H2O + dioxygen + L-phenylalanine <-> NH4(+) + keto-phenylpyruvate + hydrogen peroxide  (intracellular)
   Genes: bpr_I2391 or bpr_I2631

22. L-serine hydro-lyase (adding indole; L-tryptophan-forming) (MNXR5140_i), EC 4.2.1.122, 4.2.1.20
   H2O + L-tryptophan zwitterion <-> indole + L-serine  (intracellular)
   Genes: bpr_I0009 or bpr_I1140 or bpr_I0008 or MetaCyc_GHKV_8_MONOMER or MetaCyc_GHKV_9_MONOMER or MetaCyc_GHKV_1163_MONOMER

23. Phosphoenolpyruvate:D-erythrose-4-phosphate C-(1-carboxyvinyl)transferase (phosphate hydrolysing, 2-carboxy-2-oxoethyl-forming) (MNXR1486_i), EC 2.5.1.54, 4.1.2.15
   H2O + D-erythrose 4-phosphate(2-) + phosphoenolpyruvate <-> 7-phospho-2-dehydro-3-deoxy-D-arabino-heptonate + phosphate  (intracellular)
   Genes: bpr_I1246 or MetaCyc_GHKV_1272_MONOMER

24. 2-Dehydro-3-deoxy-D-arabino-heptonate 7-phosphate phosphate-lyase (cyclyzing) (MNXR1594_i), EC 4.2.3.4, 4.6.1.3
   (-)-3-dehydroquinate + phosphate <-> 7-phospho-2-dehydro-3-deoxy-D-arabino-heptonate  (intracellular)
   Genes: bpr_I1476 or MetaCyc_GHKV_1501_MONOMER

25. N-(5-Phospho-D-ribosyl)anthranilate:pyrophosphate phosphoribosyl-transferase (MNXR55047_i), EC 2.4.2.18
   anthranilate + 5-phosphoribosyl diphosphate <-> diphosphate(3-) + N-(5-phosphonato-beta-D-ribosyl)anthranilate  (intracellular)
   Genes: bpr_I0012 or MetaCyc_GHKV_12_MONOMER

26. N-(5-Phospho-beta-D-ribosyl)anthranilate ketol-isomerase (MNXR4422_i), EC 5.3.1.24
   N-(5-phosphonato-beta-D-ribosyl)anthranilate <-> 1-(2-carboxylatophenylamino)-1-deoxy-D-ribulose 5-phosphate(3-)  (intracellular)
   Genes: bpr_I0010 or MetaCyc_GHKV_10_MONOMER

27. 3-Dehydroquinate hydro-lyase (MNXR55233_i), EC 4.2.1.10
   H2O + 3-Dehydroshikimate <-> (-)-3-dehydroquinate  (intracellular)
   Genes: bpr_I0842 or MetaCyc_GHKV_863_MONOMER

Genes: bpr_I0008, bpr_I0009, bpr_I1140, MetaCyc_GHKV_8_MONOMER, MetaCyc_GHKV_9_MONOMER, MetaCyc_GHKV_1163_MONOMER, bpr_I2631, bpr_I2391, MetaCyc_GHKV_2666_MONOMER, MetaCyc_GHKV_2870_MONOMER, bpr_I1246, MetaCyc_GHKV_1272_MONOMER, bpr_I1332, MetaCyc_GHKV_1357_MONOMER, bpr_I0011, MetaCyc_GHKV_11_MONOMER, bpr_I0010, MetaCyc_GHKV_10_MONOMER, bpr_I0012, MetaCyc_GHKV_12_MONOMER, bpr_I2335, bpr_I2336, MetaCyc_GHKV_2361_MONOMER, MetaCyc_GHKV_2362_MONOMER, bpr_I1730, bpr_I2442, MetaCyc_GHKV_1757_MONOMER, bpr_I1094, MetaCyc_GHKV_1117_MONOMER, bpr_I1093, MetaCyc_GHKV_1116_MONOMER, bpr_I2047, MetaCyc_GHKV_2072_MONOMER, bpr_I0842, MetaCyc_GHKV_863_MONOMER, bpr_I1476, MetaCyc_GHKV_1501_MONOMER, MetaCyc_GHKV_1879_MONOMER